Pathway: Peptidoglycan biosynthesis - Shewanella sp. Pdp11
KEGG pathway shep00550
Organism: Shewanella sp. Pdp11 (Prokaryotes > Bacteria > other Gammaproteobacteria > Shewanella)
Genes are placed on KEGG's reference pathway by orthology. The organism may not use every step.
Only part of this genome's gene assignments is listed here.
Class: Metabolism > Glycan biosynthesis and metabolism

## Reactions
* UDP-N-acetylmuramoyl-L-alanine => UDP-N-acetylmuramoyl-L-alanyl-D-glutamate. ATP + UDP-N-acetylmuramoyl-L-alanine + D-Glutamate <=> ADP + Orthophosphate + UDP-N-acetylmuramoyl-L-alanyl-D-glutamate (R02783, EC 6.3.2.9). Catalysed by UDP-N-acetylmuramoylalanine--D-glutamate ligase: AYJ58_00685.
* UDPMurNAc(oyl-L-Ala-D-gamma-Glu-L-Lys-D-Ala-D-Ala) + di-trans,poly-cis-Undecaprenyl phosphate => MurAc(oyl-L-Ala-D-gamma-Glu-L-Lys-D-Ala-D-Ala)-diphospho-undecaprenol. UDPMurNAc(oyl-L-Ala-D-gamma-Glu-L-Lys-D-Ala-D-Ala) + di-trans,poly-cis-Undecaprenyl phosphate <=> UMP + MurAc(oyl-L-Ala-D-gamma-Glu-L-Lys-D-Ala-D-Ala)-diphospho-undecaprenol (R05629, EC 2.7.8.13). Catalysed by phospho-N-acetylmuramoyl-pentapeptide-transferase: AYJ58_00690.
* MurAc(oyl-L-Ala-D-gamma-Glu-L-Lys-D-Ala-D-Ala)-diphospho-undecaprenol => Undecaprenyl-diphospho-N-acetylmuramoyl-(N-acetylglucosamine)-L-alanyl-gamma-D-glutamyl-L-lysyl-D-alanyl-D-alanine. MurAc(oyl-L-Ala-D-gamma-Glu-L-Lys-D-Ala-D-Ala)-diphospho-undecaprenol + UDP-N-acetyl-alpha-D-glucosamine <=> Undecaprenyl-diphospho-N-acetylmuramoyl-(N-acetylglucosamine)-L-alanyl-gamma-D-glutamyl-L-lysyl-D-alanyl-D-alanine + UDP (R05662, EC 2.4.1.227). Catalysed by UDP-N-acetylglucosamine--N-acetylmuramyl-(pentapeptide) pyrophosphoryl-undecaprenol N-acetylglucosamine transferase: murG (AYJ58_00675).
* UDP-N-acetylmuramoyl-L-alanyl-D-glutamate => UDP-N-acetylmuramoyl-L-alanyl-gamma-D-glutamyl-meso-2,6-diaminopimelate. ATP + UDP-N-acetylmuramoyl-L-alanyl-D-glutamate + meso-2,6-Diaminoheptanedioate <=> ADP + Orthophosphate + UDP-N-acetylmuramoyl-L-alanyl-gamma-D-glutamyl-meso-2,6-diaminopimelate (R02788, EC 6.3.2.13). Catalysed by UDP-N-acetylmuramoyl-L-alanyl-D-glutamate--2,6-diaminopimelate ligase: murE (AYJ58_00700).
* UDP-N-acetylmuramoyl-L-alanyl-D-glutamyl-6-carboxy-L-lysyl-D-alanyl-D-alanine + di-trans,poly-cis-Undecaprenyl phosphate => Undecaprenyl-diphospho-N-acetylmuramoyl-L-alanyl-D-glutamyl-meso-2,6-diaminopimeloyl-D-alanyl-D-alanine. UDP-N-acetylmuramoyl-L-alanyl-D-glutamyl-6-carboxy-L-lysyl-D-alanyl-D-alanine + di-trans,poly-cis-Undecaprenyl phosphate <=> UMP + Undecaprenyl-diphospho-N-acetylmuramoyl-L-alanyl-D-glutamyl-meso-2,6-diaminopimeloyl-D-alanyl-D-alanine (R05630, EC 2.7.8.13). Catalysed by phospho-N-acetylmuramoyl-pentapeptide-transferase: AYJ58_00690.
* Undecaprenyl-diphospho-N-acetylmuramoyl-L-alanyl-D-glutamyl-meso-2,6-diaminopimeloyl-D-alanyl-D-alanine => Undecaprenyl-diphospho-N-acetylmuramoyl-(N-acetylglucosamine)-L-alanyl-D-glutamyl-meso-2,6-diaminopimeloyl-D-alanyl-D-alanine. Undecaprenyl-diphospho-N-acetylmuramoyl-L-alanyl-D-glutamyl-meso-2,6-diaminopimeloyl-D-alanyl-D-alanine + UDP-N-acetyl-alpha-D-glucosamine <=> Undecaprenyl-diphospho-N-acetylmuramoyl-(N-acetylglucosamine)-L-alanyl-D-glutamyl-meso-2,6-diaminopimeloyl-D-alanyl-D-alanine + UDP (R05032, EC 2.4.1.227). Catalysed by UDP-N-acetylglucosamine--N-acetylmuramyl-(pentapeptide) pyrophosphoryl-undecaprenol N-acetylglucosamine transferase: murG.
* trans,trans-Farnesyl diphosphate => di-trans,poly-cis-Undecaprenyl diphosphate. trans,trans-Farnesyl diphosphate + 8 Isopentenyl diphosphate <=> di-trans,poly-cis-Undecaprenyl diphosphate + 8 Diphosphate (R06447, EC 2.5.1.31). Catalysed by undecaprenyl diphosphate synthase: AYJ58_10025.

## Other genes on the map
* AYJ58_00680: cell division protein FtsW [K03588; EC 2.4.99.28]
* AYJ58_19225: penicillin-binding protein 2 [K05515; EC 3.4.16.4]
